# De Novo Triacylglycerol Biosynthesis TG(a-25:0/10:0/12:0) (SMP0038736, PW039640)

Organism: Homo sapiens
Category: Metabolic

## Reactions and transport
1. NADH + Dihydroxyacetone phosphate + Hydrogen Ion => NAD + Glycerol 3-phosphate; catalyst: Glycerol-3-phosphate dehydrogenase [NAD(+)], cytoplasmic (GPD1)
2. Anteisopentacosanoyl-CoA + Glycerol 3-phosphate => Coenzyme A + LPA(a-25:0/0:0); catalyst: Glycerol-3-phosphate acyltransferase 1, mitochondrial (GPAM)
3. LPA(a-25:0/0:0) + Decanoyl-CoA => Coenzyme A + PA(a-25:0/10:0); catalyst: 1-acyl-sn-glycerol-3-phosphate acyltransferase alpha (AGPAT1)
4. Water + PA(a-25:0/10:0) => DG(a-25:0/10:0/0:0) + Phosphate; catalyst: Phosphatidate phosphatase LPIN1 (LPIN1)
5. DG(a-25:0/10:0/0:0) + Lauroyl-CoA => Coenzyme A + TG(a-25:0/10:0/12:0); catalyst: Diacylglycerol O-acyltransferase 1 (DGAT1)

## Linked pathways
Glycolysis via Dihydroxyacetone phosphate

## Proteins
Glycerol-3-phosphate acyltransferase 1, mitochondrial (GPAM, Q9HCL2); Glycerol-3-phosphate dehydrogenase [NAD(+)], cytoplasmic (GPD1, P21695); 1-acyl-sn-glycerol-3-phosphate acyltransferase alpha (AGPAT1, Q99943); Diacylglycerol O-acyltransferase 1 (DGAT1, O75907); Phosphatidate phosphatase LPIN1 (LPIN1, Q14693)

## Metabolites
Anteisopentacosanoyl-CoA; Coenzyme A; DG(a-25:0/10:0/0:0); Decanoyl-CoA; Dihydroxyacetone phosphate; Glycerol 3-phosphate; Hydrogen Ion; LPA(a-25:0/0:0); Lauroyl-CoA; NAD; NADH; PA(a-25:0/10:0); Phosphate; TG(a-25:0/10:0/12:0); Water

## Description
A triglyceride (TG, triacylglycerol, TAG, or triacylglyceride) is an ester derived from glycerol and three fatty acids. Triglycerides are the main constituents of body fat in humans and other animals, as well as vegetable fat. They are also present in the blood to enable the bidirectional transference of adipose fat and blood glucose from the liver, and are a major component of human skin oils. (Wikipedia) De novo biosynthesis of triglycerides is also known as the phosphatidic acid pathway, and it is mainly associated with the liver and adipose tissue. All membrane-localized enzymes are coloured dark green in the image. First, dihydroxyacetone phosphate (or glycerone phosphate) from glycolysis is used by the cytosolic enzyme glycerol-3-phosphate dehydrogenase [NAD(+)] to synthesize sn-glycerol 3-phosphate. Second, the mitochondrial outer membrane enzyme glycerol-3-phosphate acyltransferase esterifies an acyl-group to the sn-1 position of sn-glycerol 3-phosphate to form 1-acyl-sn-glycerol 3-phosphate (lysophosphatidic acid or LPA). The next three steps are localized to the endoplasmic reticulum membrane. The enzyme 1-acyl-sn-glycerol-3-phosphate acyltransferase converts LPA into phosphatidic acid (1,2-diacyl-sn-glycerol 3-phosphate) by esterifying an acyl-group to the sn-2 position of the glycerol backbone. Next, magnesium-dependent phosphatidate phosphatase catalyzes the conversion of phosphatidic acid into diacylglycerol. Last, the enzyme diacylglycerol O-acyltransferase synthesizes triacylglycerol from diacylglycerol and a fatty acyl-CoA.

## References
PMID 18238778, PMID 21873652, PMID 16214399, PMID 8944226, PMID 24549054, PMID 7772607, PMID 14702039, PMID 17974005